RNA degradation - Haemophilus influenzae CGSHiCZ412602
KEGG pathway hia03018
Organism: Haemophilus influenzae CGSHiCZ412602 (Prokaryotes > Bacteria > other Gammaproteobacteria > Haemophilus)
Projected from a reference pathway through KEGG orthologs, so not all of it need apply to this organism.
Class: Genetic Information Processing > Folding, sorting and degradation

The correct processing, quality control and turnover of cellular RNA molecules are critical to many aspects in the expression of genetic information. In eukaryotes, two major pathways of mRNA decay exist and both pathways are initiated by poly(A) shortening of the mRNA. In the 5' to 3' pathway, this is followed by decapping which then permits the 5' to 3' exonucleolytic degradation of transcripts. In the 3' to 5' pathway, the exosome, a large multisubunit complex, plays a key role. The exosome exists in archaeal cells, too. In bacteria, endoribonuclease E, a key enzyme involved in RNA decay and processing, organizes a protein complex called degradosome. RNase E or R interacts with the phosphate-dependent exoribonuclease polynucleotide phosphorylase, DEAD-box helicases, and additional factors in the RNA-degrading complex.

Genes
H733_1542: Adenosine (5')-pentaphospho-(5'')-adenosine pyrophosphohydrolase [K08311; EC 3.6.1.-]
H733_0308: Ribonuclease E [K08300; EC 3.1.26.12]
rhlB (H733_1552): ATP-dependent RNA helicase RhlB [K03732; EC 5.6.2.7]
H733_1504: Enolase [K01689; EC 4.2.1.11]
H733_0123: Polyribonucleotide nucleotidyltransferase [K00962; EC 2.7.7.8]
H733_1585: 3'-to-5' exoribonuclease RNase R [K12573; EC 3.1.13.1]
H733_0125: Cold-shock DEAD-box protein A [K05592; EC 5.6.2.7]
recQ (H733_1726): ATP-dependent DNA helicase RecQ [K03654; EC 5.6.2.4]
H733_0191: Transcription termination factor Rho [K03628]
H733_1457: 6-phosphofructokinase [K00850; EC 2.7.1.11]
dnaK (H733_0855): Chaperone protein DnaK [K04043]
H733_0426: Heat shock protein 60 family chaperone GroEL [K04077; EC 5.6.1.7]
H733_0305: RNA-binding protein Hfq [K03666]
H733_0673: Poly(A) polymerase [K00970; EC 2.7.7.19]
